One subsystem of AGORA2 Enterococcus faecalis ERV68, a genome-scale metabolic model of Enterococcus faecalis ERV68, version 2.01: 3 reactions and 4 genes.

- (S)-2-Acetolactate + H+ → (R)-Acetoin + CO2 in the cytosol. acetolactate decarboxylase (EC 4.1.1.5), encoded by HMPREF1338_RS16500 or WP_002366507.1. MetaNetX MNXR79588.
- (R)-Acetoin + CoA + NAD+ ⇌ Acetaldehyde + Acetyl-CoA + H+ + NADH in the cytosol. acetoin dehydrogenase complex (EC 2.3.1.190), no gene assigned. MetaNetX MNXR9077.
- ATP + Butyrate ⇌ ADP + Butanoyl phosphate in the cytosol. Butyrate kinase, reversible (EC 2.7.2.7), encoded by WP_002369343.1 or HMPREF1338_RS10210. MetaNetX MNXR6040.

Subsystem: Butanoate metabolism